One subsystem of 105841.48 (emmamglass/ProbioticsAndWomensHealth), a genome-scale metabolic model of Anaerostipes caccae: 6 reactions and 2 genes.
The model file names no subsystems; reactions are grouped by the subsystem or pathway that their identifiers have in BiGG, VMH, KEGG or MetaCyc, so a group may be only a fragment of its pathway.
Identifiers like acac:EYQ97_11435 are KEGG genes, often of other species, which seem to stand in for this genome's matching genes.

- 2-(2'-Methylthio)ethylmalate ⇌ 3-(2'-Methylthio)ethylmalate in the cytosol. 2-(2'-methylthio)ethylmalate hydroxymutase (EC 5.4.4.-), encoded by acac:EYQ97_11435 or acac:EYQ97_11445.
- 2-(7'-Methylthio)heptylmalate ⇌ 3-(7'-Methylthio)heptylmalate in the cytosol. 2-(3'-methylthio)heptylmalate hydroxymutase (EC 5.4.4.-), encoded by acac:EYQ97_11435 or acac:EYQ97_11445.
- 2-(4'-Methylthio)butylmalate ⇌ 3-(4'-Methylthio)butylmalate in the cytosol. 2-(3'-methylthio)butylmalate hydroxymutase (EC 5.4.4.-), encoded by acac:EYQ97_11435 or acac:EYQ97_11445.
- 2-(5'-Methylthio)pentylmalate ⇌ 3-(5'-Methylthio)pentylmalate in the cytosol. 2-(3'-methylthio)pentylmalate hydroxymutase (EC 5.4.4.-), encoded by acac:EYQ97_11435 or acac:EYQ97_11445.
- 2-(6'-Methylthio)hexylmalate ⇌ 3-(6'-Methylthio)hexylmalate in the cytosol. 2-(3'-methylthio)hexylmalate hydroxymutase (EC 5.4.4.-), encoded by acac:EYQ97_11435 or acac:EYQ97_11445.
- 2-(3'-Methylthio)propylmalate ⇌ 3-(3'-Methylthio)propylmalate in the cytosol. 2-(3'-methylthio)propylmalate hydroxymutase (EC 5.4.4.-), encoded by acac:EYQ97_11435 or acac:EYQ97_11445.

Genes: acac:EYQ97_11435, acac:EYQ97_11445

Subsystem: Glucosinolate biosynthesis